Cardiolipin Biosynthesis CL(18:0/16:0/18:1(11Z)/18:1(9Z)) (SMP0078143, PW079159)

Organism: Bos taurus
Category: Metabolite Pathway / Metabolic
Propagated by homology from SMP0027945

Reactions:
1. NADH + Dihydroxyacetone phosphate + Hydrogen Ion => NAD + Glycerol 3-phosphate; catalyst: Glycerol-3-phosphate dehydrogenase [NAD(+)], cytoplasmic (GPD1)
2. Stearoyl-CoA + Glycerol 3-phosphate => Coenzyme A + LPA(18:0/0:0); catalyst: Dihydroxyacetone phosphate acyltransferase (GNPAT)
3. LPA(18:0/0:0) + Palmityl-CoA => Coenzyme A + PA(18:0/16:0); catalyst: 1-acyl-sn-glycerol-3-phosphate acyltransferase delta (AGPAT4)
4. Transport: PA(18:0/16:0) [Mitochondrial Outer Membrane] => PA(18:0/16:0) [Mitochondrial Inner Membrane]
5. Cytidine triphosphate + PA(18:0/16:0) => Pyrophosphate + CDP-DG(18:0/16:0); catalyst: Phosphatidate cytidylyltransferase 2 (CDS2); EC 2.7.7.41
6. CDP-DG(18:0/16:0) + Glycerol 3-phosphate => Cytidine monophosphate + PGP(18:0/16:0); catalyst: CDP-diacylglycerol--glycerol-3-phosphate 3-phosphatidyltransferase, mitochondrial (PGS1); EC 2.7.8.5
7. Water + PGP(18:0/16:0) => PG(18:0/16:0) + Phosphate; catalyst: Protein tyrosine phosphatase, mitochondrial 1 (PTPMT1)
8. CDP-DG(18:1(11Z)/18:1(9Z)) + PG(18:0/16:0) => Cytidine monophosphate + CL(18:0/16:0/18:1(11Z)/18:1(9Z)); catalyst: CRLS1 protein (CRLS1)

Linked pathways:
Glycolysis via Dihydroxyacetone phosphate

Proteins:
Glycerol-3-phosphate dehydrogenase [NAD(+)], cytoplasmic (GPD1, Q5EA88); Phosphatidate cytidylyltransferase 2 (CDS2, A0JNC1); Dihydroxyacetone phosphate acyltransferase (GNPAT, A4IF87); CDP-diacylglycerol--glycerol-3-phosphate 3-phosphatidyltransferase, mitochondrial (PGS1, Q2KJ28); CRLS1 protein (CRLS1, A5PJS7); Protein tyrosine phosphatase, mitochondrial 1 (PTPMT1, Q2NKZ7); 1-acyl-sn-glycerol-3-phosphate acyltransferase delta (AGPAT4, Q5E9R2)

Metabolites:
CDP-DG(18:0/16:0); CDP-DG(18:1(11Z)/18:1(9Z)); CL(18:0/16:0/18:1(11Z)/18:1(9Z)); Coenzyme A; Cytidine monophosphate; Cytidine triphosphate; Dihydroxyacetone phosphate; Glycerol 3-phosphate; Hydrogen Ion; LPA(18:0/0:0); NAD; NADH; PA(18:0/16:0); PG(18:0/16:0); PGP(18:0/16:0); Palmityl-CoA; Phosphate; Pyrophosphate; Stearoyl-CoA; Water

Description:
Cardiolipin (CL) is an important component of the inner mitochondrial membrane where it constitutes about 20% of the total lipid composition. It is essential for the optimal function of numerous enzymes that are involved in mitochondrial energy metabolism. (Wikipedia) Cardiolipin biosynthesis occurs mainly in the mitochondria, but there also exists an alternative synthesis route for CDP-diacylglycerol that takes place in the endoplasmic reticulum. This second route may supplement this pathway. All membrane-localized enzymes are coloured dark green in the image. First, dihydroxyacetone phosphate (or glycerone phosphate) from glycolysis is used by the cytosolic enzyme glycerol-3-phosphate dehydrogenase [NAD(+)] to synthesize sn-glycerol 3-phosphate. Second, the mitochondrial outer membrane enzyme glycerol-3-phosphate acyltransferase esterifies an acyl-group to the sn-1 position of sn-glycerol 3-phosphate to form 1-acyl-sn-glycerol 3-phosphate (lysophosphatidic acid or LPA). Third, the enzyme 1-acyl-sn-glycerol-3-phosphate acyltransferase converts LPA into phosphatidic acid (PA or 1,2-diacyl-sn-glycerol 3-phosphate) by esterifying an acyl-group to the sn-2 position of the glycerol backbone. PA is then transferred to the inner mitochondrial membrane to continue cardiolipin synthesis. Fourth, magnesium-dependent phosphatidate cytidylyltransferase catalyzes the conversion of PA into CDP-diacylglycerol. Fifth, CDP-diacylglycerol--glycerol-3-phosphate 3-phosphatidyltransferase synthesizes phosphatidylglycerophosphate (PGP). Sixth, phosphatidylglycerophosphatase and protein-tyrosine phosphatase dephosphorylates PGP to form phosphatidylglycerol (PG). Last, cardiolipin synthase catalyzes the synthesis of cardiolipin by transferring a phosphatidyl group from a second CDP-diacylglycerol to PG. It requires a divalent metal cation cofactor.

References:
PMID 22409430, PMID 16305752, PMID 19393038